A KEGG organism pathway
Organism: Actinoplanes sp. NBRC 14428 (Prokaryotes > Bacteria > Actinomycetota > Actinoplanes) (part 8 of 9)
Projected from a reference pathway through KEGG orthologs, so not all of it need apply to this organism.

## Further reactions
- 2,5-Dioxopentanoate <=> 2-Oxoglutarate. 2,5-Dioxopentanoate + NAD+ + H2O <=> 2-Oxoglutarate + NADH + H+ (R11768, EC 1.2.1.-). Catalysed by alpha-ketoglutaric semialdehyde dehydrogenase: ycbD (Asp14428_28770).
- L-Xylulose <=> L-Xylulose 1-phosphate. ATP + L-Xylulose <=> ADP + L-Xylulose 1-phosphate (R01902, EC 2.7.1.5). Catalysed by rhamnulokinase: Asp14428_40410.
- L-Arabinose <=> L-Ribulose (R01761, EC 5.3.1.4). Catalysed by L-arabinose isomerase: araA (Asp14428_80370).
- O-Succinyl-L-homoserine <=> 2-Oxobutanoate. O-Succinyl-L-homoserine + H2O <=> 2-Oxobutanoate + Succinate + Ammonia (R00999, EC 2.5.1.48). Catalysed by cystathionine gamma-synthase: Asp14428_36240.
- O-Succinyl-L-homoserine <=> L-Homocysteine. O-Succinyl-L-homoserine + Hydrogen sulfide <=> L-Homocysteine + Succinate (R01288, EC 2.5.1.48). Catalysed by cystathionine gamma-synthase: Asp14428_36240.
- Indole-3-acetaldehyde <=> Indole-3-acetate. Indole-3-acetaldehyde + NAD+ + H2O <=> Indole-3-acetate + NADH + H+ (R02678, EC 1.2.1.3). Catalysed by aldehyde dehydrogenase (NAD+): Asp14428_54810, Asp14428_55870, Asp14428_67020.
- (Indol-3-yl)acetamide <=> Indole-3-acetate. (Indol-3-yl)acetamide + H2O <=> Indole-3-acetate + Ammonia (R03096, EC 3.5.1.4). Catalysed by amidase: amiB2.
- 3-Indoleacetonitrile <=> Indole-3-acetate. 3-Indoleacetonitrile + 2 H2O <=> Indole-3-acetate + Ammonia (R03093, EC 3.5.5.1). Catalysed by nitrilase: Asp14428_15510.
- Phenylacetyl-CoA <=> Phenylacetic acid. Phenylacetyl-CoA + H2O <=> Phenylacetic acid + CoA (R09840, EC 3.1.2.-). Catalysed by acyl-CoA thioesterase: Asp14428_03870.
- 3-Oxoadipyl-CoA <=> 3-Oxoadipate. Succinyl-CoA + 3-Oxoadipate <=> Succinate + 3-Oxoadipyl-CoA (R02990, EC 2.8.3.6). Catalysed by 3-oxoadipate CoA-transferase, alpha subunit: Asp14428_67000; 3-oxoadipate CoA-transferase, beta subunit: Asp14428_67010.
- L-Formylkynurenine <=> Formylanthranilate. L-Formylkynurenine + H2O <=> Formylanthranilate + L-Alanine (R03936, EC 3.7.1.3). Catalysed by kynureninase: Asp14428_67450.
- Anthranilate <=> L-Kynurenine. L-Kynurenine + H2O <=> Anthranilate + L-Alanine (R00987, EC 3.7.1.3). Catalysed by kynureninase: Asp14428_67450.
- 3-Hydroxyanthranilate <=> Cinnavalininate. 2 3-Hydroxyanthranilate + 4 Oxygen <=> Cinnavalininate + 2 Superoxide + 2 Hydrogen peroxide + 2 H+ (R02670, EC 1.11.1.21, 1.11.1.6). Catalysed by catalase: Asp14428_05260; catalase-peroxidase: katG_1, katG_2.
- Nicotinate D-ribonucleotide <=> Nicotinate. Nicotinate D-ribonucleotide + Diphosphate + ADP + Orthophosphate <=> Nicotinate + 5-Phospho-alpha-D-ribose 1-diphosphate + ATP + H2O + H+ (R01724, EC 6.3.4.21). Catalysed by nicotinate phosphoribosyltransferase: pncB (Asp14428_34600).
- Nicotinate <=> Nicotinamide. Nicotinamide + H2O <=> Nicotinate + Ammonia (R01268, EC 3.5.1.19). Catalysed by nicotinamidase/pyrazinamidase: Asp14428_34610.
- Nicotinate D-ribonucleotide <=> Deamino-NAD+. Deamino-NAD+ + H2O <=> AMP + Nicotinate D-ribonucleotide (R03004, EC 3.6.1.22). Catalysed by NAD+ diphosphatase: nudC (Asp14428_57710).
- Nicotinate D-ribonucleotide <=> Nicotinate D-ribonucleoside. Nicotinate D-ribonucleotide + H2O <=> Nicotinate D-ribonucleoside + Orthophosphate (R03346, EC 3.1.3.5). Catalysed by 5'-nucleotidase: Asp14428_37380; 5'-nucleotidase: Asp14428_23220; 5'/3'-nucleotidase: surE.
- NAD+ <=> NADP+. ATP + NAD+ <=> ADP + NADP+ (R00104, EC 2.7.1.23). Catalysed by NAD+ kinase: Asp14428_67070, nadK2 (Asp14428_73080).
- NAD+ <=> NADP+. NADPH + NAD+ <=> NADP+ + NADH (R00112, EC 1.6.1.1). Catalysed by NAD(P) transhydrogenase: udhA (Asp14428_44780).
- NAD+ <=> Nicotinamide. NAD+ + Histone N6-acetyl-L-lysine + H2O <=> Nicotinamide + Histone-L-lysine + O-Acetyl-ADP-ribose + H+ (R10633, EC 2.3.1.286). Catalysed by NAD-dependent protein deacetylase/lipoamidase: Asp14428_77640.
- NAD+ <=> Nicotinamide. NAD+ + Protein N6-acetyl-L-lysine + H2O <=> Nicotinamide + Protein lysine + O-Acetyl-ADP-ribose + H+ (R10634, EC 2.3.1.286). Catalysed by NAD-dependent protein deacetylase/lipoamidase: Asp14428_77640.
- NAD+ <=> NADP+. NADPH + NAD+ + H+ <=> NADP+ + NADH + H+ (R13176, EC 7.1.1.1). Catalysed by proton-translocating NAD(P)+ transhydrogenase subunit alpha: Asp14428_08470, pntA (Asp14428_08480); proton-translocating NAD(P)+ transhydrogenase subunit beta: pntB (Asp14428_08490).
- dGDP <=> dGTP. dGTP + Pyruvate <=> dGDP + Phosphoenolpyruvate (R01858, EC 2.7.1.40). Catalysed by pyruvate kinase: Asp14428_24590.
- dGDP <=> dGMP. ATP + dGMP <=> ADP + dGDP (R02090, EC 2.7.4.8). Catalysed by guanylate kinase: gmk.
- dCDP <=> dCMP. ATP + dCMP <=> ADP + dCDP (R01665, EC 2.7.4.25). Catalysed by CMP/dCMP kinase: cmk.
- 4-Methyl-2-oxopentanoate <=> L-Leucine. L-Leucine + H2O + NAD+ <=> 4-Methyl-2-oxopentanoate + Ammonia + NADH + H+ (R01088, EC 1.4.1.9). Catalysed by leucine dehydrogenase: Asp14428_75530.
- Links Enzyme N6-(lipoyl)lysine + 4-Methyl-2-oxopentanoate and [Dihydrolipoyllysine-residue (2-methylpropanoyl)transferase] S-(3-methylbutanoyl)dihydrolipoyllysine. 4-Methyl-2-oxopentanoate + Enzyme N6-(lipoyl)lysine <=> [Dihydrolipoyllysine-residue (2-methylpropanoyl)transferase] S-(3-methylbutanoyl)dihydrolipoyllysine + CO2 (R01702, EC 1.2.4.4). Catalysed by 2-oxoisovalerate dehydrogenase E1 component subunit alpha: Asp14428_15590, pdhA; 2-oxoisovalerate dehydrogenase E1 component subunit beta: Asp14428_15580, Asp14428_46230; 2-oxoisovalerate dehydrogenase E1 component: Asp14428_27620.
- GDP-mannose <=> 2-(alpha-D-Mannosyl)-3-phosphoglycerate. GDP-mannose + 3-Phospho-D-glycerate <=> GDP + 2-(alpha-D-Mannosyl)-3-phosphoglycerate (R05768, EC 2.4.1.217). Catalysed by mannosyl-3-phosphoglycerate synthase: Asp14428_60620.
- L-Alanine <=> Pyruvate. L-Alanine + NAD+ + H2O <=> Pyruvate + Ammonia + NADH + H+ (R00396, EC 1.4.1.1). Catalysed by alanine dehydrogenase: Asp14428_73190.
- L-Alanine <=> D-Alanine (R00401, EC 5.1.1.1). Catalysed by alanine racemase: alr_1 (Asp14428_37880), alr_2 (Asp14428_41570).
- Formate <=> CO2. Formate + NAD+ <=> H+ + CO2 + NADH (R00519, EC 1.17.1.9). Catalysed by formate dehydrogenase major subunit: Asp14428_04410; formate dehydrogenase iron-sulfur subunit: Asp14428_04430.
- L-Citrulline <=> L-Arginine. L-Arginine + H2O <=> L-Citrulline + Ammonia (R00552, EC 3.5.3.6). Catalysed by arginine deiminase: arcA (Asp14428_48070).
- N(omega)-Hydroxyarginine <=> Nitric oxide. 2 N(omega)-Hydroxyarginine + Reduced flavodoxin + 2 Oxygen <=> 2 L-Citrulline + 2 Nitric oxide + Oxidized flavodoxin + 2 H2O (R11713, EC 1.14.14.47). Catalysed by nitric-oxide synthase, bacterial: Asp14428_16080, nos (Asp14428_59460).
- 4-Guanidinobutanamide <=> 4-Guanidinobutanoate. 4-Guanidinobutanamide + H2O <=> 4-Guanidinobutanoate + Ammonia (R03180, EC 3.5.1.4). Catalysed by amidase: amiB2.
- D-Arginine <=> 5-Guanidino-2-oxopentanoate. D-Arginine + H2O + Oxygen <=> 5-Guanidino-2-oxopentanoate + Ammonia + Hydrogen peroxide (R02923, EC 1.4.3.3). Catalysed by D-amino-acid oxidase: Asp14428_04650.
- L-Arginine <=> N(omega)-Hydroxyarginine. 2 L-Arginine + 2 Reduced flavodoxin + 2 Oxygen <=> 2 N(omega)-Hydroxyarginine + 2 Oxidized flavodoxin + 2 H2O (R11712, EC 1.14.14.47). Catalysed by nitric-oxide synthase, bacterial: Asp14428_16080, nos.
- L-Citrulline <=> L-Arginine. 2 L-Arginine + 3 Reduced flavodoxin + 4 Oxygen <=> 2 L-Citrulline + 2 Nitric oxide + 3 Oxidized flavodoxin + 4 H2O (R11711, EC 1.14.14.47). Catalysed by nitric-oxide synthase, bacterial: Asp14428_16080, nos.
- Indole <=> L-Tryptophan. L-Tryptophan + H2O <=> Indole + Pyruvate + Ammonia (R00673, EC 4.1.99.1). Catalysed by tryptophanase: Asp14428_20920.
- Indole <=> L-Tryptophan. L-Serine + Indole <=> L-Tryptophan + H2O (R00674, EC 4.2.1.20). Catalysed by tryptophan synthase alpha chain: trpA; tryptophan synthase beta chain: trpB-2, trpB.
- Pyridoxal phosphate <=> Pyridoxamine phosphate. Pyridoxamine phosphate + H2O + Oxygen <=> Pyridoxal phosphate + Ammonia + Hydrogen peroxide (R00277, EC 1.4.3.5). Catalysed by pyridoxamine 5'-phosphate oxidase: pdxH.
- D-Gluconic acid <=> 6-Phospho-D-gluconate. ATP + D-Gluconic acid <=> ADP + 6-Phospho-D-gluconate (R01737, EC 2.7.1.12). Catalysed by gluconokinase: Asp14428_78470.
- O-Phospho-L-serine <=> L-Cysteine. O-Phospho-L-serine + Hydrogen sulfide <=> L-Cysteine + Orthophosphate (R07274, EC 2.5.1.47). Catalysed by cysteine synthase: Asp14428_44010.
- Thymine <=> Thymidine. Thymidine + Orthophosphate <=> Thymine + 2-Deoxy-D-ribose 1-phosphate (R01570, EC 2.4.2.4). Catalysed by thymidine phosphorylase: deoA (Asp14428_54680).
- dTTP <=> dTMP. dTTP + H2O <=> dTMP + Diphosphate (R11323, EC 3.6.1.-). Catalysed by nucleoside triphosphate pyrophosphatase: Asp14428_55040.
- Thymidine <=> dTMP. dTMP + H2O <=> Thymidine + Orthophosphate (R01569, EC 3.1.3.5). Catalysed by 5'-nucleotidase: Asp14428_37380; 5'-nucleotidase: Asp14428_23220; 5'/3'-nucleotidase: surE.
- 7,8-Diaminononanoate <=> 8-Amino-7-(carboxyamino)nonanoate. 7,8-Diaminononanoate + CO2 <=> 8-Amino-7-(carboxyamino)nonanoate (R12933, EC 6.3.3.3). Catalysed by dethiobiotin synthetase: Asp14428_64370.
- 3-Oxopimeloyl-CoA <=> Glutaryl-CoA. 3-Oxopimeloyl-CoA + CoA <=> Glutaryl-CoA + Acetyl-CoA (R05586, EC 2.3.1.16). Catalysed by acetyl-CoA acyltransferase: fadA_1, fadA_2, fadA_3.
- Biotin <=> Biotinyl-5'-AMP. ATP + Biotin <=> Diphosphate + Biotinyl-5'-AMP (R01074, EC 6.3.4.15). Catalysed by BirA family transcriptional regulator, biotin operon repressor / biotin---[acetyl-CoA-carboxylase] ligase: Asp14428_55150.
- Biotinyl-5'-AMP <=> Holo-[carboxylase]. Biotinyl-5'-AMP + Apo-[carboxylase] <=> AMP + Holo-[carboxylase] (R05145, EC 6.3.4.15). Catalysed by BirA family transcriptional regulator, biotin operon repressor / biotin---[acetyl-CoA-carboxylase] ligase: Asp14428_55150.
- Urea <=> HCO3-. Urea + 2 H2O <=> HCO3- + 2 Ammonia (R13420, EC 3.5.1.5). Catalysed by urease subunit alpha: Asp14428_71650; urease subunit beta: Asp14428_71630; urease subunit gamma: ureA (Asp14428_71620).
- HCO3- <=> CO2. HCO3- + H+ <=> CO2 + H2O (R10092, EC 4.2.1.1). Catalysed by carbonic anhydrase: mtcA2 (Asp14428_27830).
- ADP-glucose <=> alpha-Maltose 1-phosphate. ADP-glucose + D-Glucose 1-phosphate <=> ADP + alpha-Maltose 1-phosphate (R11530, EC 2.4.1.342). Catalysed by alpha-maltose-1-phosphate synthase: Asp14428_07430.
- alpha-Maltose 1-phosphate <=> Amylose. alpha-Maltose 1-phosphate + Amylose(n) <=> Orthophosphate + Amylose(n+2) (R09994, EC 2.4.99.16). Catalysed by starch synthase (maltosyl-transferring): glgE (Asp14428_78060).
- Starch <=> Dextrin. Starch <=> Dextrin + Maltose (R02112, EC 3.2.1.1, 3.2.1.133). Catalysed by alpha-amylase: Asp14428_01450; cyclomaltodextrinase / maltogenic alpha-amylase / neopullulanase: Asp14428_40690; maltose alpha-D-glucosyltransferase / alpha-amylase: Asp14428_58910, treS (Asp14428_78050).
- Cyclomaltodextrin <=> Maltodextrin. Cyclomaltodextrin + H2O <=> Maltodextrin (R03122, EC 3.2.1.54). Catalysed by cyclomaltodextrinase / maltogenic alpha-amylase / neopullulanase: Asp14428_40690.
- Maltodextrin <=> Maltose. Maltodextrin + H2O <=> Maltose (R11262, EC 3.2.1.1, 3.2.1.133). Catalysed by alpha-amylase: Asp14428_01450; cyclomaltodextrinase / maltogenic alpha-amylase / neopullulanase: Asp14428_40690; maltose alpha-D-glucosyltransferase / alpha-amylase: Asp14428_58910, treS.
- Maltose <=> D-Glucose. Maltose + H2O <=> 2 D-Glucose (R00028, EC 3.2.1.20). Catalysed by alpha-glucosidase: Asp14428_32000, malZ, Asp14428_67360, Asp14428_70100.
- Maltose <=> alpha,alpha-Trehalose (R01557, EC 5.4.99.16). Catalysed by maltose alpha-D-glucosyltransferase / alpha-amylase: Asp14428_58910, treS.
- Maltose <=> D-Glucose. Amylose + n D-Glucose <=> n Maltose (R05196, EC 2.4.1.25). Catalysed by 4-alpha-glucanotransferase: malQ.
- Maltose <=> alpha-Maltose 1-phosphate. ATP + Maltose <=> ADP + alpha-Maltose 1-phosphate (R09945, EC 2.7.1.175). Catalysed by maltokinase: mak (Asp14428_78040).
- 4a-Hydroxytetrahydrobiopterin <=> Dihydrobiopterin. 4a-Hydroxytetrahydrobiopterin <=> Dihydrobiopterin + H2O (R04734, EC 4.2.1.96). Catalysed by 4a-hydroxytetrahydrobiopterin dehydratase: phhB (Asp14428_58750).
- Tetrahydrobiopterin <=> 7,8-Dihydrobiopterin. Tetrahydrobiopterin + NADP+ <=> 7,8-Dihydrobiopterin + NADPH + H+ (R11765, EC 1.5.1.3). Catalysed by dihydrofolate reductase: Asp14428_64080.
- Naringenin 7-O-beta-D-glucoside <=> Naringin. Naringin + H2O <=> Naringenin 7-O-beta-D-glucoside + beta-L-Rhamnose (R13064, EC 3.2.1.40). Catalysed by alpha-L-rhamnosidase: Asp14428_11180, Asp14428_65270, Asp14428_66770.
- Naringenin <=> Naringenin 7-O-beta-D-glucoside. Naringenin 7-O-beta-D-glucoside + H2O <=> Naringenin + beta-D-Glucose (R13081, EC 3.2.1.21). Catalysed by beta-glucosidase: Asp14428_00800, Asp14428_24200, Asp14428_30110; beta-glucosidase: Asp14428_21090, Asp14428_52590, bglB.
- Tyramine <=> 4-Hydroxyphenylacetaldehyde. Tyramine + H2O + Oxygen <=> 4-Hydroxyphenylacetaldehyde + Ammonia + Hydrogen peroxide (R02382, EC 1.4.3.21). Catalysed by primary-amine oxidase: Asp14428_00960.
- 1,3-Diaminopropane <=> 3-Aminopropanal. 1,3-Diaminopropane + Oxygen + H2O <=> 3-Aminopropanal + Ammonia + Hydrogen peroxide (R03139, EC 1.4.3.21). Catalysed by primary-amine oxidase: Asp14428_00960.
- (S)-4-Hydroxymandelonitrile <=> Dhurrin. Dhurrin + H2O <=> (S)-4-Hydroxymandelonitrile + beta-D-Glucose (R10035, EC 3.2.1.21). Catalysed by beta-glucosidase: Asp14428_00800, Asp14428_24200, Asp14428_30110; beta-glucosidase: Asp14428_21090, Asp14428_52590, bglB.
- Sphinganine 1-phosphate <=> Ethanolamine phosphate. Sphinganine 1-phosphate <=> Ethanolamine phosphate + Hexadecanal (R02464, EC 4.1.2.27). Catalysed by sphinganine-1-phosphate aldolase: Asp14428_39100.
- Sphinganine <=> Dihydroceramide. Dihydroceramide + H2O <=> Fatty acid + Sphinganine (R06518, EC 3.5.1.23). Catalysed by neutral ceramidase: Asp14428_02400.
- Phytosphingosine <=> Phytoceramide. Phytoceramide + H2O <=> Fatty acid + Phytosphingosine (R06528, EC 3.5.1.23). Catalysed by neutral ceramidase: Asp14428_02400.
- N-Acylsphingosine <=> Glucosylceramide. Glucosylceramide + H2O <=> D-Glucose + N-Acylsphingosine (R01498, EC 3.2.1.45). Catalysed by glucosylceramidase: Asp14428_39910.
- Reduced FMN <=> FMN. Reduced FMN + NADP+ <=> FMN + NADPH + H+ (R05706, EC 1.5.1.38). Catalysed by FMN reductase: Asp14428_00750, Asp14428_67970.
- Reduced FMN <=> Dimethylbenzimidazole. Reduced FMN + Oxygen <=> Dimethylbenzimidazole + D-Erythrose 4-phosphate + H2O (R09083, EC 1.13.11.79). Catalysed by 5,6-dimethylbenzimidazole synthase: Asp14428_02210.
- Reduced FMN <=> Prenylated FMNH2. Dimethylallyl phosphate + Reduced FMN <=> Prenylated FMNH2 + Orthophosphate (R11225, EC 2.5.1.129). Catalysed by flavin prenyltransferase: ubiX.
- L-Ribulose 5-phosphate <=> L-Ribulose. ATP + L-Ribulose <=> ADP + L-Ribulose 5-phosphate (R02439, EC 2.7.1.16). Catalysed by L-ribulokinase: araB.
- S-(Hydroxymethyl)glutathione <=> S-Formylglutathione. S-(Hydroxymethyl)glutathione + NAD+ <=> S-Formylglutathione + NADH + H+ (R06983, EC 1.1.1.284). Catalysed by S-(hydroxymethyl)glutathione dehydrogenase / alcohol dehydrogenase: Asp14428_55880.
- Dopamine <=> 3,4-Dihydroxyphenylacetaldehyde. Dopamine + H2O + Oxygen <=> 3,4-Dihydroxyphenylacetaldehyde + Ammonia + Hydrogen peroxide (R04300, EC 1.4.3.21). Catalysed by primary-amine oxidase: Asp14428_00960.
- 5-Oxoproline <=> L-Glutamate. ATP + 5-Oxoproline + 2 H2O <=> ADP + Orthophosphate + L-Glutamate (R00251, EC 3.5.2.9). Catalysed by 5-oxoprolinase (ATP-hydrolysing) subunit A: Asp14428_64630.
- Propanoate <=> Propanoyl-CoA. ATP + Propanoate + CoA <=> AMP + Diphosphate + Propanoyl-CoA (R00925, EC 6.2.1.1). Catalysed by acetyl-CoA synthetase: acsA, acs.
- Propanoate <=> Propanoyl phosphate. ATP + Propanoate <=> ADP + Propanoyl phosphate (R01353, EC 2.7.2.1). Catalysed by acetate kinase: ackA.
- D-Tagatose 6-phosphate <=> D-Tagatose 1,6-bisphosphate. D-Tagatose 6-phosphate + ATP <=> D-Tagatose 1,6-bisphosphate + ADP (R03236, EC 2.7.1.11). Catalysed by ATP-dependent phosphofructokinase / diphosphate-dependent phosphofructokinase: pfk.
- myo-Inositol 4-phosphate <=> myo-Inositol. myo-Inositol 4-phosphate + H2O <=> myo-Inositol + Orthophosphate (R01186, EC 3.1.3.25). Catalysed by myo-inositol-1(or 4)-monophosphatase: suhB.
- Glycerone <=> Glycerone phosphate. Phosphoenolpyruvate + Glycerone <=> Pyruvate + Glycerone phosphate (R01012, EC 2.7.1.121). Catalysed by phosphoenolpyruvate---glycerone phosphotransferase subunit DhaK: dhaK (Asp14428_76140); phosphoenolpyruvate---glycerone phosphotransferase subunit DhaL: Asp14428_76130.
- 4-Aminobutyraldehyde <=> 4-Aminobutanoate. 4-Aminobutyraldehyde + NADP+ + H2O <=> 4-Aminobutanoate + NADPH + H+ (R01986, EC 1.2.1.3). Catalysed by aldehyde dehydrogenase (NAD+): Asp14428_54810, Asp14428_55870, Asp14428_67020.
- 4-Aminobutyraldehyde <=> 4-Aminobutanoate. 4-Aminobutyraldehyde + NAD+ + H2O <=> 4-Aminobutanoate + NADH + H+ (R02549, EC 1.2.1.3). Catalysed by aldehyde dehydrogenase (NAD+): Asp14428_54810, Asp14428_55870, Asp14428_67020.
- N-Methylputrescine <=> 1-Methylpyrrolinium. N-Methylputrescine + Oxygen + H+ <=> 1-Methylpyrrolinium + Hydrogen peroxide + Ammonia (R04027, EC 1.4.3.21). Catalysed by primary-amine oxidase: Asp14428_00960.
- 3,4-Dihydroxymandelaldehyde <=> 3,4-Dihydroxyphenylethyleneglycol. 3,4-Dihydroxyphenylethyleneglycol + NAD+ <=> 3,4-Dihydroxymandelaldehyde + NADH + H+ (R04880, EC 1.1.1.1). Catalysed by alcohol dehydrogenase: Asp14428_17540; S-(hydroxymethyl)glutathione dehydrogenase / alcohol dehydrogenase: Asp14428_55880; acetaldehyde dehydrogenase / alcohol dehydrogenase: adhE; alcohol dehydrogenase, propanol-preferring: Asp14428_08520.
- L-Glutamate 5-semialdehyde <=> L-Glutamate. L-Glutamate 5-semialdehyde + NAD+ + H2O <=> L-Glutamate + NADH + H+ (R00245, EC 1.2.1.88). Catalysed by 1-pyrroline-5-carboxylate dehydrogenase: putA_1.
- 3'-Phosphoadenylyl sulfate <=> Adenylyl sulfate. 3'-Phosphoadenylyl sulfate + H2O <=> Adenylyl sulfate + Orthophosphate (R00508, EC 3.1.3.7). Catalysed by 3'(2'), 5'-bisphosphate nucleotidase: Asp14428_54440; bifunctional oligoribonuclease and PAP phosphatase NrnA: Asp14428_62650.
- Parapyruvate <=> Pyruvate. Parapyruvate <=> 2 Pyruvate (R00008, EC 4.1.3.17). Catalysed by 4-hydroxy-4-methyl-2-oxoglutarate aldolase: Asp14428_20410.
- D-Galactose <=> D-Tagatose (R13545, EC 5.3.1.4). Catalysed by L-arabinose isomerase: araA.
- Arabinan <=> L-Arabinose. Arabinan + H2O <=> Arabinan + L-Arabinose (R01762, EC 3.2.1.55). Catalysed by alpha-L-arabinofuranosidase: Asp14428_54480, Asp14428_72850.
- Lactose <=> alpha-D-Glucose + D-Galactose. Lactose + H2O <=> alpha-D-Glucose + D-Galactose (R01678, EC 3.2.1.23). Catalysed by beta-galactosidase: Asp14428_00190.
- Raffinose <=> Sucrose. Raffinose + H2O <=> D-Galactose + Sucrose (R01103, EC 3.2.1.22). Catalysed by alpha-galactosidase: Asp14428_09220; alpha-galactosidase: galA (Asp14428_14700).
- Melibiose <=> D-Glucose. Melibiose + H2O <=> D-Galactose + D-Glucose (R01101, EC 3.2.1.22). Catalysed by alpha-galactosidase: Asp14428_09220; alpha-galactosidase: galA.
- D-Gal alpha 1->6D-Gal alpha 1->6D-Glucose <=> D-Galactose. D-Gal alpha 1->6D-Gal alpha 1->6D-Glucose + H2O <=> D-Galactose + Melibiose (R05549, EC 3.2.1.22). Catalysed by alpha-galactosidase: Asp14428_09220; alpha-galactosidase: galA.
- Raffinose <=> Stachyose. Stachyose + H2O <=> Raffinose + D-Galactose (R03634, EC 3.2.1.22). Catalysed by alpha-galactosidase: Asp14428_09220; alpha-galactosidase: galA.
- sn-Glycerol 3-phosphate <=> Glycerol. sn-Glycerol 3-phosphate + H2O <=> Glycerol + Orthophosphate (R00841, EC 3.1.3.21). Catalysed by glycerol-1-phosphatase: Asp14428_73030.
- sn-Glycerol 3-phosphate <=> Glycerone phosphate. sn-Glycerol 3-phosphate + NAD+ <=> Glycerone phosphate + NADH + H+ (R00842, EC 1.1.1.94). Catalysed by glycerol-3-phosphate dehydrogenase (NAD(P)+): gpsA (Asp14428_61220).
- sn-Glycerol 3-phosphate <=> Glycerone phosphate. sn-Glycerol 3-phosphate + NADP+ <=> Glycerone phosphate + NADPH + H+ (R00844, EC 1.1.1.94). Catalysed by glycerol-3-phosphate dehydrogenase (NAD(P)+): gpsA.
- sn-Glycerol 3-phosphate <=> Glycerol. ATP + Glycerol <=> ADP + sn-Glycerol 3-phosphate (R00847, EC 2.7.1.30). Catalysed by glycerol kinase: glpK (Asp14428_77670), Asp14428_77700.
- sn-Glycerol 3-phosphate <=> Glycerone phosphate. sn-Glycerol 3-phosphate + FAD <=> Glycerone phosphate + FADH2 (R00848, EC 1.1.5.3). Catalysed by glycerol-3-phosphate dehydrogenase: Asp14428_52140, Asp14428_66600, Asp14428_77660.
- Acylglycerone phosphate <=> O-Alkylglycerone phosphate. Acylglycerone phosphate + Long-chain alcohol <=> O-Alkylglycerone phosphate + Long-chain acid anion (R04311, EC 2.5.1.26). Catalysed by alkyldihydroxyacetonephosphate synthase: Asp14428_66620.
- 1,2-Diacyl-sn-glycerol <=> Phosphatidate. ATP + 1,2-Diacyl-sn-glycerol <=> ADP + Phosphatidate (R02240, EC 2.7.1.107). Catalysed by diacylglycerol kinase (ATP): Asp14428_79410.
- N-Acetyl-D-glucosamine 6-phosphate <=> D-Glucosamine 6-phosphate. N-Acetyl-D-glucosamine 6-phosphate + H2O <=> D-Glucosamine 6-phosphate + Acetate (R02059, EC 3.5.1.25). Catalysed by N-acetylglucosamine-6-phosphate deacetylase: nagA (Asp14428_51950).
- cis-4-Hydroxy-D-proline <=> 1-Pyrroline-4-hydroxy-2-carboxylate. cis-4-Hydroxy-D-proline + Oxygen <=> 1-Pyrroline-4-hydroxy-2-carboxylate + Hydrogen peroxide (R04221, EC 1.4.3.3). Catalysed by D-amino-acid oxidase: Asp14428_04650.
- 1-Aminocyclopropane-1-carboxylate <=> 2-Oxobutanoate. 1-Aminocyclopropane-1-carboxylate + H2O <=> 2-Oxobutanoate + Ammonia (R00997, EC 3.5.99.7). Catalysed by 1-aminocyclopropane-1-carboxylate deaminase: Asp14428_12810.
- Lactosylceramide <=> Globotriaosylceramide. H2O + Globotriaosylceramide <=> D-Galactose + Lactosylceramide (R05961, EC 3.2.1.22). Catalysed by alpha-galactosidase: Asp14428_09220; alpha-galactosidase: galA.
- Globotriaosylceramide <=> Globoside. H2O + Globoside <=> N-Acetyl-D-galactosamine + Globotriaosylceramide (R05963, EC 3.2.1.52). Catalysed by hexosaminidase: Asp14428_32190, Asp14428_50490, Asp14428_71850.
- GM3 <=> GM2. GM2 + H2O <=> GM3 + N-Acetyl-D-galactosamine (R06004, EC 3.2.1.52). Catalysed by hexosaminidase: Asp14428_32190, Asp14428_50490, Asp14428_71850.
- CDP-diacylglycerol <=> Phosphatidylglycerophosphate. CDP-diacylglycerol + sn-Glycerol 3-phosphate <=> CMP + Phosphatidylglycerophosphate (R01801, EC 2.7.8.5). Catalysed by CDP-diacylglycerol---glycerol-3-phosphate 3-phosphatidyltransferase: pgsA_2 (Asp14428_62890).
- CDP-diacylglycerol + Phosphatidylglycerol <=> Cardiolipin. Phosphatidylglycerol + CDP-diacylglycerol <=> Cardiolipin + CMP (R02030, EC 2.7.8.41). Catalysed by cardiolipin synthase (CMP-forming): Asp14428_07350.
- D-Glucose 6-phosphate <=> D-Glucose. ATP + D-Glucose <=> ADP + D-Glucose 6-phosphate (R00299, EC 2.7.1.2). Catalysed by glucokinase: Asp14428_26080, Asp14428_51960, Asp14428_80440.
- D-Glucose 6-phosphate <=> D-Fructose 6-phosphate (R00771, EC 5.3.1.9). Catalysed by glucose-6-phosphate isomerase: pgi; glucose/mannose-6-phosphate isomerase: Asp14428_35790.
- D-Glucose 6-phosphate <=> 1D-myo-Inositol 3-phosphate (R07324, EC 5.5.1.4). Catalysed by myo-inositol-1-phosphate synthase: Asp14428_04990, Asp14428_47420.
- D-Ornithine <=> 5-Amino-2-oxopentanoic acid. D-Ornithine + H2O + Oxygen <=> 5-Amino-2-oxopentanoic acid + Ammonia + Hydrogen peroxide (R02457, EC 1.4.3.3). Catalysed by D-amino-acid oxidase: Asp14428_04650.
- Lactosylceramide <=> Glucosylceramide. Lactosylceramide + H2O <=> Glucosylceramide + D-Galactose (R03355, EC 3.2.1.23). Catalysed by beta-galactosidase: Asp14428_00190.
- Lactosylceramide sulfate <=> Gangliotriaosylceramide-II3 sulfate. Gangliotriaosylceramide-II3 sulfate + H2O <=> Lactosylceramide sulfate + N-Acetyl-D-galactosamine (R12963, EC 3.2.1.52). Catalysed by hexosaminidase: Asp14428_32190, Asp14428_50490, Asp14428_71850.
- Glutathione <=> Cys-Gly. Glutathione + H2O <=> Cys-Gly + L-Glutamate (R00494, EC 3.4.19.13). Catalysed by gamma-glutamyltranspeptidase / glutathione hydrolase: Asp14428_19270, ggt (Asp14428_39120), Asp14428_70180.
- Cys-Gly <=> Glycine + L-Cysteine. Cys-Gly + H2O <=> L-Cysteine + Glycine (R00899, EC 3.4.11.1, 3.4.11.2). Catalysed by leucyl aminopeptidase: Asp14428_26710, pepA (Asp14428_53630); aminopeptidase N: Asp14428_30730, pepN (Asp14428_31240).
- Glutathione <=> (5-L-Glutamyl)-L-amino acid. Glutathione + L-Amino acid <=> Cys-Gly + (5-L-Glutamyl)-L-amino acid (R01262, EC 2.3.2.2). Catalysed by gamma-glutamyltranspeptidase / glutathione hydrolase: Asp14428_19270, ggt, Asp14428_70180.
- R-S-Glutathione <=> R-S-Cysteinylglycine. R-S-Glutathione + H2O <=> R-S-Cysteinylglycine + L-Glutamate (R03916, EC 2.3.2.2). Catalysed by gamma-glutamyltranspeptidase / glutathione hydrolase: Asp14428_19270, ggt, Asp14428_70180.
- R-S-Cysteinylglycine <=> S-Substituted L-cysteine. R-S-Cysteinylglycine + H2O <=> S-Substituted L-cysteine + Glycine (R04951, EC 3.4.11.1, 3.4.11.2). Catalysed by leucyl aminopeptidase: Asp14428_26710, pepA; aminopeptidase N: Asp14428_30730, pepN.
- Glutathione disulfide <=> Glutathione. Hydrogen peroxide + 2 Glutathione <=> Glutathione disulfide + 2 H2O (R00274, EC 1.11.1.9). Catalysed by glutathione peroxidase: Asp14428_25900.
- Nitroalkane <=> Nitrite. Ethylnitronate + Oxygen + Reduced FMN <=> Acetaldehyde + Nitrite + FMN + H2O (R00025, EC 1.13.12.16). Catalysed by nitronate monooxygenase: Asp14428_23310.
- (R)-Malate <=> Pyruvate. (R)-Malate + NAD+ <=> Pyruvate + CO2 + NADH + H+ (R00215, EC 1.1.1.83). Catalysed by tartrate dehydrogenase/decarboxylase / D-malate dehydrogenase: Asp14428_13330.
- 4-Carboxy-4-hydroxy-2-oxoadipate <=> Oxaloacetate. 4-Carboxy-4-hydroxy-2-oxoadipate <=> Oxaloacetate + Pyruvate (R00350, EC 4.1.3.17). Catalysed by 4-hydroxy-4-methyl-2-oxoglutarate aldolase: Asp14428_20410.
- 4-Hydroxy-2-oxoglutarate <=> Glyoxylate. 4-Hydroxy-2-oxoglutarate <=> Pyruvate + Glyoxylate (R00470, EC 4.1.3.42). Catalysed by 2-dehydro-3-deoxyphosphogluconate aldolase / (4S)-4-hydroxy-2-oxoglutarate aldolase: Asp14428_67720.
- L-Asparagine <=> L-Aspartate. L-Asparagine + H2O <=> L-Aspartate + Ammonia (R00485, EC 3.5.1.1). Catalysed by L-asparaginase: ansA (Asp14428_73540).
- Nitrile <=> Ammonia. Nitrile + 2 H2O <=> Carboxylate + Ammonia (R00540, EC 3.5.5.1). Catalysed by nitrilase: Asp14428_15510.
- L-Asparagine <=> L-Aspartate. ATP + L-Aspartate + L-Glutamine + H2O <=> AMP + Diphosphate + L-Asparagine + L-Glutamate (R00578, EC 6.3.5.4). Catalysed by asparagine synthase (glutamine-hydrolysing): Asp14428_07230, asnB_1 (Asp14428_11930), asnB_2 (Asp14428_67170).
- ITP <=> IMP. ITP + H2O <=> IMP + Diphosphate (R00720, EC 3.6.1.66). Catalysed by XTP/dITP diphosphohydrolase: Asp14428_34460.
- ITP <=> IDP. ATP + IDP <=> ADP + ITP (R00722, EC 2.7.4.6). Catalysed by nucleoside-diphosphate kinase: ndkA.
- Ethanol <=> Acetaldehyde. Ethanol + NAD+ <=> Acetaldehyde + NADH + H+ (R00754, EC 1.1.1.1). Catalysed by alcohol dehydrogenase: Asp14428_17540; S-(hydroxymethyl)glutathione dehydrogenase / alcohol dehydrogenase: Asp14428_55880; acetaldehyde dehydrogenase / alcohol dehydrogenase: adhE; alcohol dehydrogenase, propanol-preferring: Asp14428_08520.
- Mannitol <=> D-Fructose. Mannitol + NAD+ <=> D-Fructose + NADH + H+ (R00868, EC 1.1.1.67). Catalysed by mannitol 2-dehydrogenase: Asp14428_79950.
- D-Sorbitol <=> D-Fructose. D-Sorbitol + NAD+ <=> D-Fructose + NADH + H+ (R00875, EC 1.1.1.14). Catalysed by L-iditol 2-dehydrogenase: Asp14428_06530.
- Dolichyl phosphate D-mannose <=> GDP-mannose + Dolichyl phosphate. GDP-mannose + Dolichyl phosphate <=> GDP + Dolichyl phosphate D-mannose (R01009, EC 2.4.1.83). Catalysed by dolichol-phosphate mannosyltransferase: Asp14428_06290, Asp14428_12100.
- D-Ribose <=> D-Ribose 5-phosphate. ATP + D-Ribose <=> ADP + D-Ribose 5-phosphate (R01051, EC 2.7.1.15). Catalysed by ribokinase: rbsK_3 (Asp14428_60160).
- Butanal <=> Butanoyl-CoA. Butanal + CoA + NAD+ <=> Butanoyl-CoA + NADH + H+ (R01172, EC 1.2.1.10). Catalysed by acetaldehyde dehydrogenase / alcohol dehydrogenase: adhE; acetaldehyde dehydrogenase: Asp14428_11550, mhpF.
- 2-Dehydro-3-deoxy-D-xylonate <=> 2,5-Dioxopentanoate. 2-Dehydro-3-deoxy-D-xylonate <=> 2,5-Dioxopentanoate + H2O (R09186, EC 4.2.1.141). Catalysed by 2-dehydro-3-deoxy-D-arabinonate dehydratase: Asp14428_28760.
- D-Xylose <=> D-Xylulose (R01432, EC 5.3.1.5). Catalysed by xylose isomerase: xylA.
- D-Xylose <=> Xylitol. Xylitol + Oxygen <=> D-Xylose + Hydrogen peroxide (R07152, EC 1.1.3.41). Catalysed by alditol oxidase: xyoA (Asp14428_77070).

This pathway is Metabolic pathways - Actinoplanes sp. NBRC 14428.
KEGG pathway actr01100
